A KEGG organism pathway
Organism: Microbacterium sp. BH-3-3-3 (Prokaryotes > Bacteria > Actinomycetota > Microbacterium)
Genes are placed on KEGG's reference pathway by orthology. The organism may not use every step.

Reactions
- 4-Methylcatechol => 2-Hydroxy-5-methyl-cis,cis-muconic semialdehyde. 4-Methylcatechol + Oxygen <=> 2-Hydroxy-5-methyl-cis,cis-muconic semialdehyde (R05295, EC 1.13.11.2). Catalysed by catechol 2,3-dioxygenase: BJP65_09765.
- 2,3-Dihydroxytoluene => 2-Hydroxy-6-keto-2,4-heptadienoate. 2,3-Dihydroxytoluene + Oxygen <=> 2-Hydroxy-6-keto-2,4-heptadienoate (R04089, EC 1.13.11.2). Catalysed by catechol 2,3-dioxygenase: BJP65_09765.

The pathway described above: Xylene degradation - Microbacterium sp. BH-3-3-3
KEGG pathway mih00622
Class: Metabolism > Xenobiotics biodegradation and metabolism
